O-Antigen nucleotide sugar biosynthesis - Beijerinckiaceae bacterium MG08
KEGG pathway bbai00541
Organism: Beijerinckiaceae bacterium MG08 (Prokaryotes > Bacteria > Alphaproteobacteria > unclassified Beijerinckiaceae)
Projected from a reference pathway through KEGG orthologs, so not all of it need apply to this organism.
Only part of this genome's gene assignments is listed here.
Class: Metabolism > Glycan biosynthesis and metabolism

[dTDP-L-Rha biosynthesis, Glc-1P => dTDP-L-Rha (module M00793, complete in this genome)]
1) D-Glucose 1-phosphate => dTDP-glucose. dTTP + D-Glucose 1-phosphate <=> Diphosphate + dTDP-glucose (R02328, EC 2.7.7.24). Catalysed by glucose-1-phosphate thymidylyltransferase: rfbA (CU048_15625).
2) dTDP-glucose => dTDP-4-oxo-6-deoxy-D-glucose. dTDP-glucose <=> dTDP-4-oxo-6-deoxy-D-glucose + H2O (R06513, EC 4.2.1.46). Catalysed by dTDP-glucose 4,6-dehydratase: rfbB (CU048_15635).
3) dTDP-4-oxo-6-deoxy-D-glucose <=> dTDP-4-dehydro-beta-L-rhamnose (R06514, EC 5.1.3.13). Catalysed by dTDP-4-dehydrorhamnose 3,5-epimerase: rfbC (CU048_15640).
4) dTDP-4-dehydro-beta-L-rhamnose => dTDP-L-rhamnose. dTDP-L-rhamnose + NADP+ <=> dTDP-4-dehydro-beta-L-rhamnose + NADPH + H+ (R02777, EC 1.1.1.133). Catalysed by dTDP-4-dehydrorhamnose reductase: rfbD (CU048_15630).

[Further reactions]
- D-Glucose 1-phosphate <=> UDP-glucose. UTP + D-Glucose 1-phosphate <=> Diphosphate + UDP-glucose (R00289, EC 2.7.7.9). Catalysed by UTP--glucose-1-phosphate uridylyltransferase: galU (CU048_13140).
- N-Acetyl-alpha-D-glucosamine 1-phosphate => UDP-N-acetyl-alpha-D-glucosamine. UTP + N-Acetyl-alpha-D-glucosamine 1-phosphate <=> Diphosphate + UDP-N-acetyl-alpha-D-glucosamine (R00416, EC 2.7.7.23). Catalysed by bifunctional UDP-N-acetylglucosamine pyrophosphorylase / glucosamine-1-phosphate N-acetyltransferase: glmU (CU048_00050).

[Modules complete in this genome]
- dTDP-L-Rha biosynthesis, Glc-1P => dTDP-L-Rha (M00793)
